AGORA2 Escherichia coli 95 0943: Aminosugar metabolism
Organism: Escherichia coli 95 0943
18 reactions and 29 genes.

1. N-Acetylneuraminate lyase, EC 4.1.3.3
   N-acetylneuraminate -> N-acetyl-D-mannosamine + Pyruvate  (cytosol)
   Genes: (WP_000224714.1 or EC950943_RS05515) or (WP_000224714.1 or EC950943_RS05515)

2. N-Acetyl-D-Mannosamine Kinase, EC 2.7.1.60
   N-acetyl-D-mannosamine + ATP -> N-acetyl-D-mannosamine 6-phosphate(2-) + ADP + H+  (cytosol)
   Genes: WP_000209030.1 or EC950943_RS05530

3. N-acetylmannosamine 6-phosphate epimerase, EC 5.1.3.9
   N-acetyl-D-mannosamine 6-phosphate(2-) <-> N-acetyl-D-glucosamine 6-phosphate(2-)  (cytosol)
   Genes: WP_001301938.1 or EC950943_RS05525

4. Phosphoacetylglucosamine Mutase, EC 5.4.2.3
   N-acetyl-D-glucosamine 6-phosphate(2-) <-> N-Acetyl-D-glucosamine 1-phosphate  (cytosol)
   Genes: WP_000816471.1 or EC950943_RS24255

5. UDP-N-Acetylglucosamine Diphosphorylase, EC 2.7.7.23
   N-Acetyl-D-glucosamine 1-phosphate + H+ + UTP -> Diphosphate + UDP-N-acetyl-alpha-D-glucosamine(2-)  (cytosol)
   Genes: 1005408.3.4773_5_4.peg

6. UDP-N-acetylglucosamine 2-epimerase, EC 5.1.3.14
   UDP-N-acetyl-alpha-D-glucosamine(2-) <-> UDP-N-acetyl-D-mannosamine  (cytosol)
   Genes: EC950943_RS02580

7. UDP-N-acetyl-D-mannosamine oxidoreductase, EC 1.1.1.336
   H2O + 2 NAD+ + UDP-N-acetyl-D-mannosamine -> 3 H+ + 2 NADH + UDP-N-acetyl-D-mannosaminouronate  (cytosol)
   Genes: EC950943_RS02575 or WP_000006621.1

8. UDP-N-acetyl-D-glucosamine 2-epimerase (Hydrolysis), EC 3.2.1.183, 5.1.3.14, 5.1.3.7
   H2O + UDP-N-acetyl-alpha-D-glucosamine(2-) <-> N-acetyl-D-mannosamine + H+ + UDP  (cytosol)
   Genes: EC950943_RS02580

9. N-Acetyl-D-mannosamine 6-phosphate hydrolase
   N-acetyl-D-mannosamine + phosphate <-> N-acetyl-D-mannosamine 6-phosphate(2-) + H2O  (cytosol)
   Genes: WP_001302045.1

10. UDP-N-Acetylglucosamine 4-Epimerase, EC 5.1.3.7
   UDP-N-acetyl-alpha-D-glucosamine(2-) <-> UDP-N-acetyl-D-galactosamine(2-)  (cytosol)
   Genes: EC950943_RS20360 or (EC950943_RS11640 or EC950943_RS20360 or WP_001265443.1)

11. UDP-N-acetylglucosamine acyltransferase, EC 2.3.1.129
   (R)-3-Hydroxytetradecanoyl-[acyl-carrier protein] + UDP-N-acetyl-alpha-D-glucosamine(2-) <-> acyl carrier protein + UDP-3-O-(3-hydroxytetradecanoyl)-N-acetylglucosamine  (cytosol)
   Genes: WP_000565963.1 or EC950943_RS23325

12. UDP-N-acetylglucosamine 1-carboxyvinyltransferase (EC 2.5.1.7)
   Phosphoenolpyruvate + UDP-N-acetyl-alpha-D-glucosamine(2-) <-> phosphate + UDP-N-acetyl-3-O-(1-carboxyvinyl)-D-glucosamine  (cytosol)
   Genes: EC950943_RS05660 or WP_000357265.1

13. N-Acetylglucosamine-6-Phosphate Deacetylase, EC 3.5.1.25
   N-acetyl-D-glucosamine 6-phosphate(2-) + H2O -> Acetate + D-Glucosamine 6-phosphate  (cytosol)
   Genes: WP_001301829.1 or EC950943_RS20770 or WP_000271153.1

14. Glucosamine-6-Phosphate Deaminase, EC 3.5.99.6
   D-Glucosamine 6-phosphate + H2O -> D-Fructose 6-phosphate + Ammonium  (cytosol)
   Genes: EC950943_RS20765 or WP_001237072.1

15. Glutamine-Fructose-6-Phosphate Transaminase, EC 2.6.1.16
   D-Fructose 6-phosphate + L-glutamine -> D-Glucosamine 6-phosphate + L-glutamate  (cytosol)
   Genes: 1005408.3.4772.peg

16. Hexosaminidase, EC 3.2.1.52
   N,N-diacetylchitobiose + H2O <-> 2 N-acetyl-D-glucosamine  (cytosol)
   Genes: WP_000529292.1

17. UDPglucosamine 4-epimerase
   UDP-glucosamine <-> UDP-galactosamine  (cytosol)
   Genes: EC950943_RS11640 or EC950943_RS20360 or WP_001265443.1

18. Hexokinase (D-Glucosamine:ATP), EC 2.7.1.1, 2.7.1.8
   ATP + D-Glucosamine -> ADP + D-Glucosamine 6-phosphate + H+  (cytosol)
   Genes: WP_001208146.1 or EC950943_RS10955

Genes: WP_000816471.1, EC950943_RS24255, WP_000224714.1, EC950943_RS05515, WP_001301829.1, EC950943_RS20770, WP_000271153.1, WP_000529292.1, WP_001301938.1, EC950943_RS05525, WP_000209030.1, EC950943_RS05530, WP_001302045.1, EC950943_RS11640, EC950943_RS20360, WP_001265443.1, EC950943_RS20765, WP_001237072.1, 1005408.3.4772.peg, WP_001208146.1, EC950943_RS10955, EC950943_RS02575, WP_000006621.1, EC950943_RS02580, WP_000565963.1, EC950943_RS23325, EC950943_RS05660, WP_000357265.1, 1005408.3.4773_5_4.peg